One subsystem of Path2Models BMID000000140324, a genome-scale metabolic model of Thermoproteus uzoniensis (strain 768-20): 2 reactions and 4 genes.
The model assigns no subsystems; reactions are grouped by the KEGG pathway of their KEGG reaction, so a group may be only a fragment of its pathway. Arrows are two-way because the pipeline did not curate directions.

1. L-tyrosine:2-oxoglutarate aminotransferase, EC 2.6.1.1, 2.6.1.5, 2.6.1.57, 2.6.1.9
   2-oxoglutarate + L-tyrosine zwitterion <=> 3-(4-hydroxyphenyl)pyruvate + L-glutamate  (intracellular)
   Genes: TUZN_RS02705 or TUZN_RS08495 or TUZN_RS02795 or TUZN_RS07980

2. L-Tyrosine:oxygen oxidoreductase (deaminating), EC 1.4.3.2
   H(+) + H2O + dioxygen + L-tyrosine zwitterion <=> H(+) + NH4(+) + 3-(4-hydroxyphenyl)pyruvate + hydrogen peroxide  (intracellular)
   Genes: TUZN_RS02705 or TUZN_RS02795 or TUZN_RS07980 or TUZN_RS08495

Subsystem: Isoquinoline alkaloid biosynthesis